One subsystem of MGYG000318321.gff (ParkinsonLab/ChickenGIT_modeling), a genome-scale metabolic model of an organism or community that the file does not name: 3 reactions and 2 genes.

reaction | equation | compartment | EC | gene rule | PMID
Formate:tetrahydrofolate ligase (ADP-forming) | ATP + Formate + Tetrahydrofolate → ADP + Phosphate + 10-Formyltetrahydrofolate | cytosol | 6.3.4.3 | MGYG000318321_3_5906_7555 | -
5,10-Methenyltetrahydrofolate 5-hydrolase(decyclizing) | H2O + 5-10-Methenyltetrahydrofolate ⇌ H+ + 10-Formyltetrahydrofolate | cytosol | 3.5.4.9 | MGYG000318321_5_91186_92013 | -
5,10-methylenetetrahydrofolate:NADP+ oxidoreductase | NADP + 5-10-Methylenetetrahydrofolate ⇌ NADPH + 5-10-Methenyltetrahydrofolate | cytosol | 1.5.1.5 | MGYG000318321_5_91186_92013 | -

Genes: MGYG000318321_3_5906_7555, MGYG000318321_5_91186_92013

Subsystem: reductive acetyl coenzyme A pathway I (homoacetogenic bacteria)